Histidine metabolism - Bradyrhizobium brasilense 5G1B
KEGG pathway baut00340
Organism: Bradyrhizobium brasilense 5G1B (Prokaryotes > Bacteria > Alphaproteobacteria > Bradyrhizobium)
The steps and any description are KEGG's general ones. This genome's genes are matched to them by orthology.
Class: Metabolism > Amino acid metabolism

## Histidine biosynthesis, PRPP => histidine (module M00026, complete in this genome)
1) 5-Phospho-alpha-D-ribose 1-diphosphate <=> 1-(5-Phospho-D-ribosyl)-ATP. 1-(5-Phospho-D-ribosyl)-ATP + Diphosphate <=> ATP + 5-Phospho-alpha-D-ribose 1-diphosphate (R01071, EC 2.4.2.17). Catalysed by ATP phosphoribosyltransferase: hisG (QA635_36110); ATP phosphoribosyltransferase regulatory subunit: QA635_36105.
2) 1-(5-Phospho-D-ribosyl)-ATP => Phosphoribosyl-AMP. 1-(5-Phospho-D-ribosyl)-ATP + H2O <=> Phosphoribosyl-AMP + Diphosphate (R04035, EC 3.6.1.31). Catalysed by phosphoribosyl-ATP pyrophosphohydrolase: QA635_00980, hisE (QA635_37635).
3) Phosphoribosyl-AMP => 5-(5-Phospho-D-ribosylaminoformimino)-1-(5-phosphoribosyl)-imidazole-4-carboxamide. Phosphoribosyl-AMP + H2O <=> 5-(5-Phospho-D-ribosylaminoformimino)-1-(5-phosphoribosyl)-imidazole-4-carboxamide (R04037, EC 3.5.4.19). Catalysed by phosphoribosyl-AMP cyclohydrolase: hisI (QA635_17840).
4) 5-(5-Phospho-D-ribosylaminoformimino)-1-(5-phosphoribosyl)-imidazole-4-carboxamide <=> N-(5'-Phospho-D-1'-ribulosylformimino)-5-amino-1-(5''-phospho-D-ribosyl)-4-imidazolecarboxamide (R04640, EC 5.3.1.16). Catalysed by phosphoribosylformimino-5-aminoimidazole carboxamide ribotide isomerase: hisA (QA635_00990).
5) N-(5'-Phospho-D-1'-ribulosylformimino)-5-amino-1-(5''-phospho-D-ribosyl)-4-imidazolecarboxamide => D-erythro-1-(Imidazol-4-yl)glycerol 3-phosphate. N-(5'-Phospho-D-1'-ribulosylformimino)-5-amino-1-(5''-phospho-D-ribosyl)-4-imidazolecarboxamide + L-Glutamine <=> D-erythro-1-(Imidazol-4-yl)glycerol 3-phosphate + 1-(5'-Phosphoribosyl)-5-amino-4-imidazolecarboxamide + L-Glutamate (R04558, EC 4.3.2.10). Catalysed by imidazole glycerol-phosphate synthase subunit HisF: hisF (QA635_00985); imidazole glycerol-phosphate synthase subunit HisH: hisH (QA635_00995).
6) D-erythro-1-(Imidazol-4-yl)glycerol 3-phosphate => 3-(Imidazol-4-yl)-2-oxopropyl phosphate. D-erythro-1-(Imidazol-4-yl)glycerol 3-phosphate <=> 3-(Imidazol-4-yl)-2-oxopropyl phosphate + H2O (R03457, EC 4.2.1.19). Catalysed by imidazoleglycerol-phosphate dehydratase: hisB (QA635_01005).
7) 3-(Imidazol-4-yl)-2-oxopropyl phosphate <=> L-Histidinol phosphate. L-Histidinol phosphate + 2-Oxoglutarate <=> 3-(Imidazol-4-yl)-2-oxopropyl phosphate + L-Glutamate (R03243, EC 2.6.1.9). Catalysed by histidinol-phosphate aminotransferase: hisC (QA635_05960), hisC (QA635_11570).
8) L-Histidinol phosphate => L-Histidinol. L-Histidinol phosphate + H2O <=> L-Histidinol + Orthophosphate (R03013, EC 3.1.3.15). Catalysed by histidinol-phosphatase: QA635_14410, hisN (QA635_36930).
9) L-Histidinol => L-Histidinal. L-Histidinol + NAD+ <=> L-Histidinal + NADH + H+ (R03012, EC 1.1.1.23). Catalysed by histidinol dehydrogenase: hisD (QA635_05170).
10) L-Histidinal => L-Histidine. L-Histidinal + H2O + NAD+ <=> L-Histidine + NADH + H+ (R01163, EC 1.1.1.23). Catalysed by histidinol dehydrogenase: hisD.

## Histidine degradation, histidine => N-formiminoglutamate => glutamate (module M00045, partly present)
1) L-Histidine => Urocanate. L-Histidine <=> Urocanate + Ammonia (R01168, EC 4.3.1.3). Catalysed by histidine ammonia-lyase: hutH (QA635_26910).
2) Urocanate => 4-Imidazolone-5-propanoate. 4-Imidazolone-5-propanoate <=> Urocanate + H2O (R02914, EC 4.2.1.49). Catalysed by urocanate hydratase: QA635_26905.
3) 4-Imidazolone-5-propanoate => N-Formimino-L-glutamate. 4-Imidazolone-5-propanoate + H2O <=> N-Formimino-L-glutamate (R02288, EC 3.5.2.7). Catalysed by imidazolonepropionase: hutI (QA635_26915).
4) N-Formimino-L-glutamate => N-Formyl-L-glutamate. N-Formimino-L-glutamate + H2O <=> N-Formyl-L-glutamate + Ammonia (R02286, EC 3.5.3.13). Catalysed by formimidoylglutamate deiminase: QA635_26920.
5) N-Formyl-L-glutamate => L-Glutamate. Reaction R00525. No gene is listed for this step.

## Further reactions
  L-Glutamate + L-Cysteine => gamma-L-Glutamyl-L-cysteine. ATP + L-Glutamate + L-Cysteine <=> ADP + Orthophosphate + gamma-L-Glutamyl-L-cysteine (R00894, EC 6.3.2.2). Catalysed by glutamate---cysteine ligase: QA635_38540.
  L-Histidine => Hercynine. L-Histidine + 3 S-Adenosyl-L-methionine + H+ <=> Hercynine + 3 S-Adenosyl-L-homocysteine (R01169, EC 2.1.1.44). Catalysed by L-histidine Nalpha-methyltransferase: egtD (QA635_16925).
  Imidazole-4-acetaldehyde => Imidazole-4-acetate. Imidazole-4-acetaldehyde + NAD+ + H2O <=> Imidazole-4-acetate + NADH + H+ (R04065, EC 1.2.1.3). Catalysed by aldehyde dehydrogenase (NAD+): QA635_07720, QA635_29355, QA635_29425, QA635_31410, QA635_36595.
  N-Methylhistamine => Methylimidazole acetaldehyde. N-Methylhistamine + H2O + Oxygen <=> Methylimidazole acetaldehyde + Ammonia + Hydrogen peroxide (R04674, EC 1.4.3.4). Catalysed by monoamine oxidase: QA635_01620, QA635_31075.

## Modules complete in this genome
  Histidine biosynthesis, PRPP => histidine (M00026)
